One subsystem of AGORA2 Streptococcus agalactiae FSL S3 102, a genome-scale metabolic model of Streptococcus agalactiae FSL S3 102, version 2.01: 12 reactions and 4 genes.

reaction | equation | compartment | EC | gene rule | PMID
ATP phosphoribosyltransferase | ATP + 5-Phospho-alpha-D-ribose 1-diphosphate -> Diphosphate + 1-(5-Phosphoribosyl)-ATP | cytosol | 2.4.2.17 | - | -
phosphoribosyl-ATP pyrophosphatase | H2O + 1-(5-Phosphoribosyl)-ATP -> H+ + Diphosphate + 1-(5-Phosphoribosyl)-AMP | cytosol | 3.6.1.31 | - | -
phosphoribosyl-AMP cyclohydrolase | H2O + 1-(5-Phosphoribosyl)-AMP -> 1-(5-Phosphoribosyl)-5-[(5-phosphoribosylamino)methylideneamino]imidazole-4-carboxamide | cytosol | 3.5.4.19 | - | -
1-(5-phosphoribosyl)-5-[(5-phosphoribosylamino)methylideneamino)imidazole-4-carboxamide isomerase | 1-(5-Phosphoribosyl)-5-[(5-phosphoribosylamino)methylideneamino]imidazole-4-carboxamide <-> 5-[(5-phospho-1-deoxyribulos-1-ylamino)methylideneamino]-1-(5-phosphoribosyl)imidazole-4-carboxamide | cytosol | 5.3.1.16 | - | -
Imidazole-glycerol-3-phosphate synthase | L-glutamine + 5-[(5-phospho-1-deoxyribulos-1-ylamino)methylideneamino]-1-(5-phosphoribosyl)imidazole-4-carboxamide -> 5-Amino-1-(5-Phospho-D-ribosyl)imidazole-4-carboxamide + D-erythro-1-(Imidazol-4-yl)glycerol 3-phosphate + L-glutamate + H+ | cytosol | 2.4.2.- | - | -
imidazoleglycerol-phosphate dehydratase | D-erythro-1-(Imidazol-4-yl)glycerol 3-phosphate -> H2O + 3-(Imidazol-4-yl)-2-oxopropyl phosphate | cytosol | 4.2.1.19 | - | -
Histidinol-phosphate aminotransferase (EC 2.6.1.9) | 2-Oxoglutarate + L-Histidinol phosphate <-> L-glutamate + 3-(Imidazol-4-yl)-2-oxopropyl phosphate | cytosol | 2.6.1.9 | - | -
formimidoylglutamase | N-Formimidoyl-L-glutamate + H2O + H+ -> Formamide + L-glutamate | cytosol | 3.5.3.8 | SAG0040_RS18195 | -
histidinol-phosphatase | H2O + L-Histidinol phosphate -> L-Histidinol + phosphate | cytosol | 3.1.3.15 | - | -
histidinol dehydrogenase | H2O + L-Histidinol + 2 NAD+ -> 3 H+ + L-histidine + 2 NADH | cytosol | 1.1.1.23 | - | -
Histidine Decarboxylase | H+ + L-histidine -> CO2 + Histamine | cytosol | 4.1.1.22, 4.1.1.28 | WP_000019275.1 or SAG0040_RS16260 | -
N-Formyl-L-aspartate amidohydrolase | H2O + N-Formyl-L-aspartate <-> L-aspartate + Formate | cytosol | - | SAG0040_RS17335 | -

Genes: SAG0040_RS18195, WP_000019275.1, SAG0040_RS16260, SAG0040_RS17335

Subsystem: Histidine metabolism